One subsystem of AGORA2 Escherichia coli O104 H4 str 01 09591, a genome-scale metabolic model of Escherichia coli O104 H4 str 01 09591, version 2.01: 18 reactions and 23 genes.

- 5-hydroxy-L-tryptophan + H+ => CO2 + Serotonin in the cytosol. 5-Hydroxy-L-Tryptophan Decarboxy-Lyase (EC 4.1.1.28), encoded by HUSEC41_RS22845 or WP_001005579.1.
- 5-hydroxykynurenine + H+ => 5-Hydroxykynurenamine + CO2 in the cytosol. 5-Hydroxykynurenamine Decarboxy-Lyase (EC 4.1.1.28), encoded by WP_001005579.1 or HUSEC41_RS22845.
- 2 Acetyl-CoA <=> Acetoacetyl-CoA + CoA in the cytosol. Acetyl Coenzyme A C-Acetyltransferase (EC 2.3.1.9), encoded by (HUSEC41_RS22230 or HUSEC41_RS13460) or (HUSEC41_RS13460 or HUSEC41_RS22230 or WP_001206184.1 or HUSEC41_RS16015).
- chorismate + L-glutamine => anthranilate + L-glutamate + H+ + Pyruvate in the cytosol. anthranilate synthase (EC 4.1.3.27), encoded by 1042803.5.1411_2_5.peg or 1042803.5.1413_1.peg.
- anthranilate + 5-Phospho-alpha-D-ribose 1-diphosphate => Diphosphate + N-(5-Phospho-D-ribosyl)anthranilate in the cytosol. anthranilate phosphoribosyltransferase (EC 2.4.2.18), encoded by 1042803.5.1411_2_5.peg.
- N-(5-Phospho-D-ribosyl)anthranilate <=> 1-(2-Carboxyphenylamino)-1-deoxy-D-ribulose 5-phosphate in the cytosol. phosphoribosylanthranilate isomerase (EC 5.3.1.24), encoded by 1042803.5.1410_9_6.peg.
- 1-(2-Carboxyphenylamino)-1-deoxy-D-ribulose 5-phosphate + H+ => C-(3-Indolyl)-glycerol 3-phosphate + CO2 + H2O in the cytosol. indole-3-glycerol-phosphate synthase (EC 4.1.1.48), encoded by 1042803.5.1410_9_6.peg.
- C-(3-Indolyl)-glycerol 3-phosphate + L-serine => Glyceraldehyde 3-phosphate + H2O + L-tryptophan in the cytosol. tryptophan synthase (indoleglycerol phosphate) (EC 4.2.1.20), encoded by 1042803.5.1408_10.peg or 1042803.5.1409_11.peg.
- C-(3-Indolyl)-glycerol 3-phosphate <=> Glyceraldehyde 3-phosphate + Indole in the cytosol. (1S,2R)-1-C-(indol-3-yl)glycerol 3-phosphate (EC 4.2.1.20), encoded by (HUSEC41_RS07440 and HUSEC41_RS07445) or HUSEC41_RS01955.
- Indole + L-serine => H2O + L-tryptophan in the cytosol. tryptophan synthase (indole) (EC 4.2.1.122, 4.2.1.20), encoded by (HUSEC41_RS07440 and HUSEC41_RS07445) or HUSEC41_RS01955.
- H+ + L-tryptophan => CO2 + Tryptamine in the cytosol. L-Tryptophan Decarboxy-Lyase (EC 4.1.1.28), encoded by WP_001005579.1 or HUSEC41_RS22845.
- O2 + L-tryptophan => CO2 + H2O + Indole-3-acetamide in the cytosol. Tryptophan 2-monooxygenase (EC 1.13.12.3), no gene assigned.
- H2O + L-tryptophan => Indole + Ammonium + Pyruvate in the cytosol. Tryptophanase (L-tryptophan) irreversible, no gene assigned.
- chorismate + Ammonium => anthranilate + H2O + H+ + Pyruvate in the cytosol. anthranilate synthase 2 (EC 4.1.3.27), encoded by (HUSEC41_RS07460 and unknown gene) or (HUSEC41_RS01755 or WP_000052202.1).
- 5-(beta-Formylethyl)-4,6-dihydroxypicolinate + H2O + NADP+ <=> 5-(beta-Carboxyethyl)-4,6-dihydroxypicolinate + 2 H+ + NADPH in the cytosol. 5-(2-Formylethyl)-4,6-dihydroxypicolinate: NADP+ Oxidoreductase, encoded by HUSEC41_RS19725 or WP_001289162.1 or WP_000799956.1.
- 5-(beta-Formylethyl)-4,6-dihydroxypicolinate + H2O + NAD+ <=> 5-(beta-Carboxyethyl)-4,6-dihydroxypicolinate + 2 H+ + NADH in the cytosol. 5-(2-Formylethyl)-4,6-dihydroxypicolinate: NAD+ Oxidoreductase, encoded by HUSEC41_RS19725 or WP_001289162.1 or WP_000799956.1.
- 2 3-hydroxyanthranilate + 4 O2 => Cinnavalininate + 2 Hydrogen peroxide + 4 H+ + 2 superoxide in the cytosol. Catalase (EC 1.11.1.6), encoded by HUSEC41_RS22780 or HUSEC41_RS09790.
- cis,cis-2-amino-3-(3-oxoprop-1-enyl)but-2-enedioate + H+ => 2-aminomuconate 6-semialdehyde(1-) + CO2 in the cytosol. Picolinic Acid Decarboxylase (EC 4.1.1.45), encoded by WP_001265681.1.

Subsystem: Tryptophan metabolism